One subsystem of ARA (lmarmiesse/TIMViz), a genome-scale metabolic model of Arabidopsis thaliana: 3 reactions and 17 genes.

- H+ + L-glutamine + 2-oxoglutarate + NADH -> NAD+ + 2 L-glutamate in the cytosol. GLUTAMATE-SYNTHASE-NADH-RXN (EC 1.4.1.14), encoded by GLU2 [AT2G41220] or GLU1 [AT5G04140] or GQT-2064 or GQT-151 or GQT-150 or GLT1 [AT5G53460] or GLU2 [AT2G41220] or GLU1 [AT5G04140] or GQT-2064 or GQT-151 or GQT-150 or GLT1 [AT5G53460].
- ammonia + L-glutamate + ATP -> L-glutamine + ADP + pI in the cytosol. GLUTAMINESYN-RXN (EC 6.3.1.2), encoded by NodGS [AT3G53180] or GQT-2613 or GQT-2612 or GQT-853 or GQT-852 or GSR 1 [AT5G37600] or GSR2 [AT1G66200] or GLN1.3 [AT3G17820] or GLN1;4 [AT5G16570] or GS2 [AT5G35630] or GLN1;5 [AT1G48470] or NodGS [AT3G53180] or GQT-2613 or GQT-2612 or GQT-853 or GQT-852 or GSR 1 [AT5G37600] or GSR2 [AT1G66200] or GLN1.3 [AT3G17820] or GLN1;4 [AT5G16570] or GS2 [AT5G35630] or GLN1;5 [AT1G48470] or NodGS [AT3G53180] or GQT-2613 or GQT-2612 or GQT-853 or GQT-852 or GSR 1 [AT5G37600] or GSR2 [AT1G66200] or GLN1.3 [AT3G17820] or GLN1;4 [AT5G16570] or GS2 [AT5G35630] or GLN1;5 [AT1G48470] or NodGS [AT3G53180] or GQT-2613 or GQT-2612 or GQT-853 or GQT-852 or GSR 1 [AT5G37600] or GSR2 [AT1G66200] or GLN1.3 [AT3G17820] or GLN1;4 [AT5G16570] or GS2 [AT5G35630] or GLN1;5 [AT1G48470] or NodGS [AT3G53180] or GQT-2613 or GQT-2612 or GQT-853 or GQT-852 or GSR 1 [AT5G37600] or GSR2 [AT1G66200] or GLN1.3 [AT3G17820] or GLN1;4 [AT5G16570] or GS2 [AT5G35630] or GLN1;5 [AT1G48470] or NodGS [AT3G53180] or GQT-2613 or GQT-2612 or GQT-853 or GQT-852 or GSR 1 [AT5G37600] or GSR2 [AT1G66200] or GLN1.3 [AT3G17820] or GLN1;4 [AT5G16570] or GS2 [AT5G35630] or GLN1;5 [AT1G48470] or NodGS [AT3G53180] or GQT-2613 or GQT-2612 or GQT-853 or GQT-852 or GSR 1 [AT5G37600] or GSR2 [AT1G66200] or GLN1.3 [AT3G17820] or GLN1;4 [AT5G16570] or GS2 [AT5G35630] or GLN1;5 [AT1G48470].
- 2 H+ + L-glutamine + 2 Reduced-ferredoxins + 2-oxoglutarate -> 2 Oxidized-ferredoxins + 2 L-glutamate in the cytosol. GLUTAMATE-SYNTHASE-FERREDOXIN-RXN (EC 1.4.7.1), encoded by GLU2 [AT2G41220] or GQT-2064 or GLU1 [AT5G04140] or GLU2 [AT2G41220] or GQT-2064 or GLU1 [AT5G04140] or GLU2 [AT2G41220] or GQT-2064 or GLU1 [AT5G04140] or GLU2 [AT2G41220] or GQT-2064 or GLU1 [AT5G04140].

Subsystem: superpathway of ammonia assimilation (plants)